Path2Models BMID000000140634: Zeatin biosynthesis
Organism: Rickettsia rickettsii str. Hauke
1 reaction and 1 gene.
The model assigns no subsystems; reactions are grouped by the KEGG pathway of their KEGG reaction, so a group may be only a fragment of its pathway. Arrows are two-way because the pipeline did not curate directions.

1. delta2-isopentenyl-diphosphate:tRNA isopentenyltransferase (MNXR59223_i), EC 2.5.1.75, 2.5.1.8
   Dimethylallyl diphosphate + polynucleotide ⇌ diphosphate(3-) + tRNA containing 6-isopentenyladenosine  (intracellular)
   Genes: RPM_03690